One subsystem of Gut microbiome atlas model msp_0610, a genome-scale metabolic model of Fusobacterium nucleatum subsp. animalis (metagenomic species pangenome msp_0610): 7 reactions.
The model file names no subsystems; reactions are grouped by the subsystem or pathway that their identifiers have in BiGG, VMH, KEGG or MetaCyc, so a group may be only a fragment of its pathway.

reaction | equation | compartment | EC | gene rule | PMID
2,5-dioxopentanoate:NADP+ 5-oxidoreductase | H2O + NADP + 2,5-Dioxopentanoate -> NADPH + 2-Oxoglutarate + 2 H+ | cytosol | 1.2.1.26 | - | -
UTP:alpha-D-glucose-1-phosphate uridylyltransferase | UTP + Glucose-1-phosphate <-> PPi + UDP-glucose | cytosol | 2.7.7.9 | - | -
ATP:D-ribulose 5-phosphotransferase | ATP + D-Ribulose -> ADP + D-Ribulose5-phosphate | cytosol | 2.7.1.16, 2.7.1.47 | - | -
Xylitol:NADP+ 4-oxidoreductase (L-xylulose-forming) | NADPH + H+ + L-Lyxulose -> NADP + Xylitol | cytosol | 1.1.1.10 | - | -
ATP:L-ribulose 5-phosphotransferase | ATP + L-Ribulose -> ADP + L-ribulose-5-phosphate | cytosol | 2.7.1.16 | - | -
rxn05122 | H2O + Digalacturonate -> 2 D-Galacturonate | cytosol | 3.2.1.67 | - | -
beta-D-Glucuronoside glucuronosohydrolase | H2O + Glucuronide -> Alcohol + Glucuronate | cytosol | 3.2.1.31 | - | -

Subsystem: Pentose and glucuronate interconversions